A KEGG organism pathway
Organism: Stutzerimonas chloritidismutans (Prokaryotes > Bacteria > other Gammaproteobacteria > Stutzerimonas)
Projected from a reference pathway through KEGG orthologs, so not all of it need apply to this organism.
Only part of this genome's gene assignments is listed here. (part 4 of 7)

## Reaction sequence 51 (genes listed for only part of it)
4) dTDP-4-dehydro-beta-L-rhamnose <=> dTDP-L-rhamnose. Reaction R02777.

## Reaction sequence 52
1) D-Fructose 6-phosphate <=> D-Mannose 6-phosphate. D-Mannose 6-phosphate <=> D-Fructose 6-phosphate (R00772, EC 5.3.1.8). Catalysed by mannose-1-phosphate guanylyltransferase / mannose-6-phosphate isomerase: LLJ08_15355.
2) D-Mannose 6-phosphate <=> D-Mannose 1-phosphate (R01818, EC 5.4.2.8). Catalysed by phosphomannomutase / phosphoglucomutase: algC.
3) D-Mannose 1-phosphate <=> GDP-mannose. GTP + D-Mannose 1-phosphate <=> Diphosphate + GDP-mannose (R00885, EC 2.7.7.13). Catalysed by mannose-1-phosphate guanylyltransferase / mannose-6-phosphate isomerase: LLJ08_15355.

## Reaction sequence 53
1) L-Serine <=> O-Acetyl-L-serine. L-Serine + Acetyl-CoA <=> O-Acetyl-L-serine + CoA (R00586, EC 2.3.1.30). Catalysed by serine O-acetyltransferase: cysE (LLJ08_05365), cysE (LLJ08_05455).
2) O-Acetyl-L-serine + Hydrogen sulfide <=> L-Cysteine. O-Acetyl-L-serine + Hydrogen sulfide <=> L-Cysteine + Acetate (R00897, EC 2.5.1.47). Catalysed by cysteine synthase: cysK (LLJ08_08280).

## Reaction sequence 54 (genes listed for only part of it)
1) D-Ribulose 5-phosphate <=> D-Arabinose 5-phosphate. Reaction R01530.
2) D-Arabinose 5-phosphate <=> 3-Deoxy-D-manno-octulosonate 8-phosphate. 3-Deoxy-D-manno-octulosonate 8-phosphate + Orthophosphate <=> Phosphoenolpyruvate + D-Arabinose 5-phosphate + H2O (R03254, EC 2.5.1.55). Catalysed by 2-dehydro-3-deoxyphosphooctonate aldolase (KDO 8-P synthase): kdsA (LLJ08_13785).
3) 3-Deoxy-D-manno-octulosonate 8-phosphate <=> 3-Deoxy-D-manno-octulosonate. Reaction R03350.
4) 3-Deoxy-D-manno-octulosonate <=> CMP-3-deoxy-D-manno-octulosonate. CTP + 3-Deoxy-D-manno-octulosonate <=> Diphosphate + CMP-3-deoxy-D-manno-octulosonate (R03351, EC 2.7.7.38). Catalysed by 3-deoxy-manno-octulosonate cytidylyltransferase (CMP-KDO synthetase): kdsB (LLJ08_07420).

## Reaction sequence 55
1) L-Glutamate <=> gamma-L-Glutamyl-L-cysteine. ATP + L-Glutamate + L-Cysteine <=> ADP + Orthophosphate + gamma-L-Glutamyl-L-cysteine (R00894, EC 6.3.2.2). Catalysed by glutamate---cysteine ligase: gshA (LLJ08_19205).
2) gamma-L-Glutamyl-L-cysteine <=> Glutathione. ATP + gamma-L-Glutamyl-L-cysteine + Glycine <=> ADP + Orthophosphate + Glutathione (R00497, EC 6.3.2.3). Catalysed by glutathione synthase: gshB (LLJ08_01515).

## Reaction sequence 56 (genes listed for only part of it)
1) L-Glutamate <=> L-Glutamyl 5-phosphate. ATP + L-Glutamate <=> ADP + L-Glutamyl 5-phosphate (R00239, EC 2.7.2.11). Catalysed by glutamate 5-kinase: proB (LLJ08_16385).
2) L-Glutamyl 5-phosphate <=> L-Glutamate 5-semialdehyde. Reaction R03313.
3) L-Glutamate 5-semialdehyde <=> (S)-1-Pyrroline-5-carboxylate. L-Glutamate 5-semialdehyde <=> (S)-1-Pyrroline-5-carboxylate + H2O (R03314). Non-enzymatic.
4) (S)-1-Pyrroline-5-carboxylate <=> L-Proline. L-Proline + NADP+ <=> (S)-1-Pyrroline-5-carboxylate + NADPH + H+ (R01251, EC 1.5.1.2). Catalysed by pyrroline-5-carboxylate reductase: proC (LLJ08_01450).

## Reaction sequence 57 (genes listed for only part of it)
1) Sulfate <=> Adenylyl sulfate. ATP + Sulfate <=> Diphosphate + Adenylyl sulfate (R00529, EC 2.7.7.4). Catalysed by bifunctional enzyme CysN/CysC: cysN (LLJ08_15925); sulfate adenylyltransferase subunit 2: cysD (LLJ08_15930).
2) Adenylyl sulfate <=> 3'-Phosphoadenylyl sulfate. ATP + Adenylyl sulfate <=> ADP + 3'-Phosphoadenylyl sulfate (R00509, EC 2.7.1.25). Catalysed by bifunctional enzyme CysN/CysC: cysN.
3) 3'-Phosphoadenylyl sulfate <=> Sulfite. Reaction R02021.
4) Sulfite <=> Hydrogen sulfide. Reaction R00858 or R00859.

## Reaction sequence 58
1) Acetyl-CoA <=> Acetyl phosphate. Acetyl-CoA + Orthophosphate <=> CoA + Acetyl phosphate (R00230, EC 2.3.1.8). Catalysed by phosphate acetyltransferase: pta (LLJ08_15560).
2) Acetyl phosphate <=> Acetate. ATP + Acetate <=> ADP + Acetyl phosphate (R00315, EC 2.7.2.1). Catalysed by acetate kinase: LLJ08_15555.

## Reaction sequence 59 (genes listed for only part of it)
1) Phosphatidate <=> CDP-diacylglycerol. Reaction R01799.
2) CDP-diacylglycerol <=> Phosphatidylserine. CDP-diacylglycerol + L-Serine <=> CMP + Phosphatidylserine (R01800, EC 2.7.8.8). Catalysed by CDP-diacylglycerol---serine O-phosphatidyltransferase: pssA (LLJ08_04305).
3) Phosphatidylserine <=> Phosphatidylethanolamine. Phosphatidylserine <=> Phosphatidylethanolamine + CO2 (R02055, EC 4.1.1.65). Catalysed by phosphatidylserine decarboxylase: asd (LLJ08_02385).

## Reaction sequence 60
1) Starch <=> D-Glucose 1-phosphate. Starch + Orthophosphate <=> Amylose + D-Glucose 1-phosphate (R02111, EC 2.4.1.1). Catalysed by glycogen phosphorylase: glgP (LLJ08_11635); 4-alpha-glucanotransferase: malQ (LLJ08_10495); pullulanase: pulA (LLJ08_05830).
2) D-Glucose 1-phosphate <=> D-Glucose 6-phosphate (R08639, EC 5.4.2.2). Catalysed by phosphoglucomutase: pgm; phosphomannomutase / phosphoglucomutase: algC.

## Reaction sequence 61
1) L-Proline <=> (S)-1-Pyrroline-5-carboxylate. L-Proline + Quinone <=> (S)-1-Pyrroline-5-carboxylate + Hydroquinone (R01253, EC 1.5.5.2). Catalysed by RHH-type transcriptional regulator, proline utilization regulon repressor / proline dehydrogenase / delta 1-pyrroline-5-carboxylate dehydrogenase: putA (LLJ08_14960).
2) (S)-1-Pyrroline-5-carboxylate <=> L-Glutamate 5-semialdehyde. L-Glutamate 5-semialdehyde <=> (S)-1-Pyrroline-5-carboxylate + H2O (R03314). Non-enzymatic.
3) L-Glutamate 5-semialdehyde <=> L-Glutamate. L-Glutamate 5-semialdehyde + NADP+ + H2O <=> L-Glutamate + NADPH + H+ (R13148, EC 1.2.1.88). Catalysed by RHH-type transcriptional regulator, proline utilization regulon repressor / proline dehydrogenase / delta 1-pyrroline-5-carboxylate dehydrogenase: putA.

## Reaction sequence 62
1) UDP-glucose <=> UDP-alpha-D-galactose (R00291, EC 5.1.3.2). Catalysed by UDP-glucose 4-epimerase: LLJ08_17120.
2) UDP-alpha-D-galactose <=> UDP-alpha-D-galactofuranose (R00505, EC 5.4.99.9). Catalysed by UDP-galactopyranose mutase: glf (LLJ08_00340).

## Reaction sequence 63 (genes listed for only part of it)
1) Lycopene <=> gamma-Carotene (R05341, EC 5.5.1.19). Catalysed by lycopene beta-cyclase: crtY (LLJ08_02055).
2) gamma-Carotene <=> beta-Carotene (R03824, EC 5.5.1.19). Catalysed by lycopene beta-cyclase: crtY.
3) beta-Carotene => beta-Cryptoxanthin. Reaction R07558.
4) beta-Cryptoxanthin => Zeaxanthin. Reaction R07559.

## Reaction sequence 64 (genes listed for only part of it)
1) GTP <=> Formamidopyrimidine nucleoside triphosphate. Reaction R00428 (folE), as in step 1 of reaction sequence 16.
2) Formamidopyrimidine nucleoside triphosphate <=> 2,5-Diaminopyrimidine nucleoside triphosphate. Reaction R05046 (folE), as in step 2 of reaction sequence 16.
3) 2,5-Diaminopyrimidine nucleoside triphosphate <=> 2,5-Diamino-6-(5'-triphosphoryl-3',4'-trihydroxy-2'-oxopentyl)-amino-4-oxopyrimidine. Reaction R05048 (folE), as in step 3 of reaction sequence 16.
4) 2,5-Diamino-6-(5'-triphosphoryl-3',4'-trihydroxy-2'-oxopentyl)-amino-4-oxopyrimidine <=> 7,8-Dihydroneopterin 3'-triphosphate. Reaction R04639 (folE), as in step 4 of reaction sequence 16.
5) 7,8-Dihydroneopterin 3'-triphosphate <=> Dihydroneopterin phosphate. Reaction R04638.
6) Dihydroneopterin phosphate <=> 7,8-Dihydroneopterin. Reaction R04621.
7) 7,8-Dihydroneopterin <=> 6-(Hydroxymethyl)-7,8-dihydropterin. 7,8-Dihydroneopterin <=> Glycolaldehyde + 6-(Hydroxymethyl)-7,8-dihydropterin (R03504, EC 4.1.2.25). Catalysed by 7,8-dihydroneopterin aldolase/epimerase/oxygenase: folB (LLJ08_17640).
8) 6-(Hydroxymethyl)-7,8-dihydropterin <=> 6-Hydroxymethyl-7,8-dihydropterin diphosphate. ATP + 6-(Hydroxymethyl)-7,8-dihydropterin <=> AMP + 6-Hydroxymethyl-7,8-dihydropterin diphosphate (R03503, EC 2.7.6.3). Catalysed by 2-amino-4-hydroxy-6-hydroxymethyldihydropteridine diphosphokinase: folK (LLJ08_04110), folK (LLJ08_17635).
9) From the product of step 7: 6-(Hydroxymethyl)-7,8-dihydropterin <=> Dihydropteroate. 6-(Hydroxymethyl)-7,8-dihydropterin + 4-Aminobenzoate <=> Dihydropteroate + H2O (R03066, EC 2.5.1.15). Catalysed by dihydropteroate synthase: folP (LLJ08_03995).
10) From the product of step 8: 6-Hydroxymethyl-7,8-dihydropterin diphosphate <=> Dihydropteroate. 6-Hydroxymethyl-7,8-dihydropterin diphosphate + 4-Aminobenzoate <=> Diphosphate + Dihydropteroate (R03067, EC 2.5.1.15). Catalysed by dihydropteroate synthase: folP.
11) Dihydropteroate <=> Dihydrofolate. ATP + Dihydropteroate + L-Glutamate <=> ADP + Orthophosphate + Dihydrofolate (R02237, EC 6.3.2.12, 6.3.2.17). Catalysed by dihydrofolate synthase / folylpolyglutamate synthase: folC (LLJ08_12360).
12) Dihydrofolate <=> Tetrahydrofolate. Tetrahydrofolate + NAD+ <=> Dihydrofolate + NADH + H+ (R00936, EC 1.5.1.3). Catalysed by dihydromonapterin reductase / dihydrofolate reductase: folM (LLJ08_15510). Alternatively: Tetrahydrofolate + NADP+ <=> Dihydrofolate + NADPH + H+ (R00939, EC 1.5.1.3). Catalysed by dihydromonapterin reductase / dihydrofolate reductase: folM.

## Reaction sequence 65 (genes listed for only part of it)
1) beta-D-Glucose 6-phosphate <=> D-Glucono-1,5-lactone 6-phosphate. Reaction R02736 (zwf), as in step 1 of reaction sequence 35. Alternatively: beta-D-Glucose 6-phosphate + NAD+ <=> D-Glucono-1,5-lactone 6-phosphate + NADH + H+ (R10907, EC 1.1.1.363). Catalysed by glucose-6-phosphate 1-dehydrogenase: zwf.
2) D-Glucono-1,5-lactone 6-phosphate <=> 6-Phospho-D-gluconate. Reaction R02035 (pgl, LLJ08_19775), as in step 2 of reaction sequence 35.
3) 6-Phospho-D-gluconate <=> D-Ribulose 5-phosphate. Reaction R01528 or R10221.
4) D-Ribulose 5-phosphate <=> D-Xylulose 5-phosphate. Reaction R01529 (rpe), as in step 4 of reaction sequence 30.
5) From the product of step 3: D-Ribulose 5-phosphate <=> D-Ribose 5-phosphate. Reaction R01056 (rpiA), as in step 5 of reaction sequence 30.
6) D-Ribose 5-phosphate + D-Xylulose 5-phosphate <=> Sedoheptulose 7-phosphate + D-Glyceraldehyde 3-phosphate. Reaction R01641 (tkt), as in step 3 of reaction sequence 30.
7) Sedoheptulose 7-phosphate + D-Glyceraldehyde 3-phosphate <=> D-Erythrose 4-phosphate + D-Fructose 6-phosphate. Reaction R08575 (tal), as in step 2 of reaction sequence 30.
8) D-Erythrose 4-phosphate + D-Xylulose 5-phosphate <=> D-Fructose 6-phosphate + D-Glyceraldehyde 3-phosphate. Reaction R01067 (tkt), as in step 1 of reaction sequence 30.
9) D-Fructose 6-phosphate <=> alpha-D-Glucose 6-phosphate. Reaction R13199 (pgi), as in step 2 of reaction sequence 18.
10) alpha-D-Glucose 6-phosphate <=> beta-D-Glucose 6-phosphate (R02739, EC 5.3.1.9). Catalysed by glucose-6-phosphate isomerase: pgi.

## Reaction sequence 66 (genes listed for only part of it)
1) CO2 + D-Ribulose 1,5-bisphosphate <=> 3-Phospho-D-glycerate. Reaction R00024.
2) 3-Phospho-D-glycerate <=> 3-Phospho-D-glyceroyl phosphate. Reaction R01512.
3) 3-Phospho-D-glyceroyl phosphate <=> D-Glyceraldehyde 3-phosphate. Reaction R01061 (LLJ08_07310), as in step 6 of reaction sequence 18.
4) D-Glyceraldehyde 3-phosphate <=> Glycerone phosphate. Reaction R01015 (tpiA), as in step 5 of reaction sequence 18.
5) D-Glyceraldehyde 3-phosphate + Glycerone phosphate <=> D-Fructose 1,6-bisphosphate. Reaction R01068 (fba), as in step 4 of reaction sequence 18.
6) D-Fructose 1,6-bisphosphate <=> D-Fructose 6-phosphate. D-Fructose 1,6-bisphosphate + H2O <=> D-Fructose 6-phosphate + Orthophosphate (R00762, EC 3.1.3.11). Catalysed by fructose-1,6-bisphosphatase I: LLJ08_19000.
7) D-Fructose 6-phosphate + D-Glyceraldehyde 3-phosphate <=> D-Erythrose 4-phosphate + D-Xylulose 5-phosphate. Reaction R01067 (tkt), as in step 1 of reaction sequence 30.
8) D-Erythrose 4-phosphate + Glycerone phosphate <=> Sedoheptulose 1,7-bisphosphate. Sedoheptulose 1,7-bisphosphate <=> Glycerone phosphate + D-Erythrose 4-phosphate (R01829, EC 4.1.2.13). Catalysed by fructose-bisphosphate aldolase, class II: fba.
9) From the product of step 7: D-Erythrose 4-phosphate + D-Fructose 6-phosphate <=> Sedoheptulose 7-phosphate + D-Glyceraldehyde 3-phosphate. Reaction R08575 (tal), as in step 2 of reaction sequence 30.
10) From the product of step 8: Sedoheptulose 1,7-bisphosphate <=> Sedoheptulose 7-phosphate. Reaction R01845.
11) Sedoheptulose 7-phosphate + D-Glyceraldehyde 3-phosphate <=> D-Ribose 5-phosphate + D-Xylulose 5-phosphate. Reaction R01641 (tkt), as in step 3 of reaction sequence 30.
12) D-Ribose 5-phosphate <=> D-Ribulose 5-phosphate. Reaction R01056 (rpiA), as in step 5 of reaction sequence 30.
13) From the product of step 11: D-Xylulose 5-phosphate <=> D-Ribulose 5-phosphate. Reaction R01529 (rpe), as in step 4 of reaction sequence 30.
14) D-Ribulose 5-phosphate <=> D-Ribulose 1,5-bisphosphate. Reaction R01523.

## Reaction sequence 67 (genes listed for only part of it)
1) UDP-N-acetyl-alpha-D-glucosamine <=> UDP-3-O-(3-hydroxytetradecanoyl)-N-acetylglucosamine. (3R)-3-Hydroxytetradecanoyl-[acyl-carrier protein] + UDP-N-acetyl-alpha-D-glucosamine <=> Acyl-carrier protein + UDP-3-O-(3-hydroxytetradecanoyl)-N-acetylglucosamine (R04567, EC 2.3.1.129). Catalysed by UDP-N-acetylglucosamine acyltransferase: lpxA (LLJ08_13820).
2) UDP-3-O-(3-hydroxytetradecanoyl)-N-acetylglucosamine <=> UDP-3-O-(3-hydroxytetradecanoyl)-D-glucosamine. UDP-3-O-(3-hydroxytetradecanoyl)-N-acetylglucosamine + H2O <=> UDP-3-O-(3-hydroxytetradecanoyl)-D-glucosamine + Acetate (R04587, EC 3.5.1.108). Catalysed by UDP-3-O-[3-hydroxymyristoyl] N-acetylglucosamine deacetylase: lpxC (LLJ08_15735).
3) UDP-3-O-(3-hydroxytetradecanoyl)-D-glucosamine <=> UDP-2,3-bis(3-hydroxytetradecanoyl)glucosamine. UDP-3-O-(3-hydroxytetradecanoyl)-D-glucosamine + (3R)-3-Hydroxytetradecanoyl-[acyl-carrier protein] <=> UDP-2,3-bis(3-hydroxytetradecanoyl)glucosamine + Acyl-carrier protein (R04550, EC 2.3.1.191). Catalysed by UDP-3-O-[3-hydroxymyristoyl] glucosamine N-acyltransferase: lpxD (LLJ08_13830).
4) UDP-2,3-bis(3-hydroxytetradecanoyl)glucosamine <=> Lipid X. UDP-2,3-bis(3-hydroxytetradecanoyl)glucosamine + H2O <=> UMP + Lipid X (R04549, EC 3.6.1.54). Catalysed by UDP-2,3-diacylglucosamine hydrolase: lpxH (LLJ08_11005).
5) UDP-2,3-bis(3-hydroxytetradecanoyl)glucosamine + Lipid X <=> Lipid A disaccharide. UDP-2,3-bis(3-hydroxytetradecanoyl)glucosamine + Lipid X <=> UDP + Lipid A disaccharide (R04606, EC 2.4.1.182). Catalysed by lipid-A-disaccharide synthase: lpxB (LLJ08_13815).
6) Lipid A disaccharide <=> 2,3,2'3'-Tetrakis(3-hydroxytetradecanoyl)-D-glucosaminyl-1,6-beta-D-glucosamine 1,4'-bisphosphate. ATP + Lipid A disaccharide <=> ADP + 2,3,2'3'-Tetrakis(3-hydroxytetradecanoyl)-D-glucosaminyl-1,6-beta-D-glucosamine 1,4'-bisphosphate (R04657, EC 2.7.1.130). Catalysed by tetraacyldisaccharide 4'-kinase: lpxK (LLJ08_07410).
7) 2,3,2'3'-Tetrakis(3-hydroxytetradecanoyl)-D-glucosaminyl-1,6-beta-D-glucosamine 1,4'-bisphosphate <=> 3-Deoxy-D-manno-octulosonyl-lipid IV(A). 2,3,2'3'-Tetrakis(3-hydroxytetradecanoyl)-D-glucosaminyl-1,6-beta-D-glucosamine 1,4'-bisphosphate + CMP-3-deoxy-D-manno-octulosonate <=> 3-Deoxy-D-manno-octulosonyl-lipid IV(A) + CMP (R04658, EC 2.4.99.12). Catalysed by 3-deoxy-D-manno-octulosonic-acid transferase: waaA (LLJ08_02290).
8) 3-Deoxy-D-manno-octulosonyl-lipid IV(A) <=> KDO2-lipid IVA. 3-Deoxy-D-manno-octulosonyl-lipid IV(A) + CMP-3-deoxy-D-manno-octulosonate <=> KDO2-lipid IVA + CMP (R05074, EC 2.4.99.13). Catalysed by 3-deoxy-D-manno-octulosonic-acid transferase: waaA.
9) KDO2-lipid IVA <=> Lauroyl-KDO2-lipid IV(A). Reaction R05146.
10) Lauroyl-KDO2-lipid IV(A) <=> KDO2-lipid A. Reaction R05075.

## Reaction sequence 68 (genes listed for only part of it)
1) L-Glutamyl-tRNA(Glu) <=> (S)-4-Amino-5-oxopentanoate. Reaction R04109 (hemA), as in step 2 of reaction sequence 14.
2) (S)-4-Amino-5-oxopentanoate <=> 5-Aminolevulinate. Reaction R02272 (hemL), as in step 3 of reaction sequence 14.
3) 5-Aminolevulinate <=> Porphobilinogen. Reaction R00036 (hemB), as in step 4 of reaction sequence 14.
4) Porphobilinogen <=> Hydroxymethylbilane. Reaction R00084 (hemC), as in step 5 of reaction sequence 14.
5) Hydroxymethylbilane <=> Uroporphyrinogen III. Reaction R03165.
6) Uroporphyrinogen III <=> Precorrin 2. 2 S-Adenosyl-L-methionine + Uroporphyrinogen III <=> 2 S-Adenosyl-L-homocysteine + Precorrin 2 (R03194, EC 2.1.1.107). Catalysed by uroporphyrin-III C-methyltransferase / precorrin-2 dehydrogenase / sirohydrochlorin ferrochelatase: cysG (LLJ08_09820); uroporphyrin-III C-methyltransferase: cobA (LLJ08_03645), cobA (LLJ08_08600).
7) Precorrin 2 <=> Sirohydrochlorin. Precorrin 2 + NAD+ <=> Sirohydrochlorin + NADH + H+ (R03947, EC 1.3.1.76). Catalysed by uroporphyrin-III C-methyltransferase / precorrin-2 dehydrogenase / sirohydrochlorin ferrochelatase: cysG.
8) Sirohydrochlorin <=> Siroheme. Siroheme + 2 H+ <=> Fe2+ + Sirohydrochlorin (R02864, EC 4.99.1.4). Catalysed by uroporphyrin-III C-methyltransferase / precorrin-2 dehydrogenase / sirohydrochlorin ferrochelatase: cysG.

## Reaction sequence 69 (genes listed for only part of it)
1) Sulfur-carrier protein <=> Adenylyl-[sulfur-carrier protein]. Reaction R07459.
2) Adenylyl-[sulfur-carrier protein] <=> Thiocarboxy-[sulfur-carrier protein]. [Enzyme]-S-sulfanylcysteine + Adenylyl-[sulfur-carrier protein] + Reduced acceptor <=> AMP + Thiocarboxy-[sulfur-carrier protein] + [Enzyme]-cysteine + Acceptor (R07461, EC 2.8.1.4). Catalysed by tRNA uracil 4-sulfurtransferase: thiI (LLJ08_18850).
3) New starting compound: Glycine <=> Iminoglycine. Glycine + Oxygen <=> Iminoglycine + Hydrogen peroxide (R07463, EC 1.4.3.19). Catalysed by glycine oxidase: thiO (LLJ08_16305).
4) 1-Deoxy-D-xylulose 5-phosphate + Iminoglycine + Thiocarboxy-[sulfur-carrier protein] <=> 2-[(2R,5Z)-2-Carboxy-4-methylthiazol-5(2H)-ylidene]ethyl phosphate. 1-Deoxy-D-xylulose 5-phosphate + Iminoglycine + Thiocarboxy-[sulfur-carrier protein] <=> 2-[(2R,5Z)-2-Carboxy-4-methylthiazol-5(2H)-ylidene]ethyl phosphate + Sulfur-carrier protein + 2 H2O (R10247, EC 2.8.1.10). Catalysed by thiazole synthase: LLJ08_01390.
5) 2-[(2R,5Z)-2-Carboxy-4-methylthiazol-5(2H)-ylidene]ethyl phosphate <=> 2-(2-Carboxy-4-methylthiazol-5-yl)ethyl phosphate. Reaction R09977.
6) New starting compound: Aminoimidazole ribotide <=> 4-Amino-2-methyl-5-(phosphooxymethyl)pyrimidine. Aminoimidazole ribotide + S-Adenosyl-L-methionine <=> 4-Amino-2-methyl-5-(phosphooxymethyl)pyrimidine + 5'-Deoxyadenosine + L-Methionine + Formate + CO (R03472, EC 4.1.99.17). Catalysed by phosphomethylpyrimidine synthase: thiC (LLJ08_02300).
7) 4-Amino-2-methyl-5-(phosphooxymethyl)pyrimidine <=> 4-Amino-5-hydroxymethyl-2-methylpyrimidine diphosphate. ATP + 4-Amino-2-methyl-5-(phosphooxymethyl)pyrimidine <=> ADP + 4-Amino-5-hydroxymethyl-2-methylpyrimidine diphosphate (R04509, EC 2.7.4.7). Catalysed by hydroxymethylpyrimidine/phosphomethylpyrimidine kinase: LLJ08_02610.
8) 4-Amino-5-hydroxymethyl-2-methylpyrimidine diphosphate + 2-(2-Carboxy-4-methylthiazol-5-yl)ethyl phosphate <=> Thiamin monophosphate. 4-Amino-5-hydroxymethyl-2-methylpyrimidine diphosphate + 2-(2-Carboxy-4-methylthiazol-5-yl)ethyl phosphate <=> Thiamin monophosphate + Diphosphate + CO2 (R10712, EC 2.5.1.3). Catalysed by thiamine-phosphate pyrophosphorylase: thiE (LLJ08_02605).
9) Thiamin monophosphate <=> Thiamin diphosphate. ATP + Thiamin monophosphate <=> ADP + Thiamin diphosphate (R00617, EC 2.7.4.16). Catalysed by thiamine-monophosphate kinase: thiL (LLJ08_16995).

## Reaction sequence 70 (genes listed for only part of it)
1) Glycine <=> L-Serine. 5,10-Methylenetetrahydrofolate + Glycine + H2O <=> Tetrahydrofolate + L-Serine (R00945, EC 2.1.2.1). Catalysed by glycine hydroxymethyltransferase: LLJ08_16485.
2) L-Serine <=> Hydroxypyruvate. Reaction R00588.
3) Hydroxypyruvate <=> D-Glycerate. D-Glycerate + NAD+ <=> Hydroxypyruvate + NADH + H+ (R01388, EC 1.1.1.29, 1.1.1.81). Catalysed by glycerate dehydrogenase: LLJ08_15600; glyoxylate/hydroxypyruvate reductase: LLJ08_13615.
4) D-Glycerate <=> 2-Phospho-D-glycerate. D-Glycerate + ATP <=> 2-Phospho-D-glycerate + ADP (R08572, EC 2.7.1.165). Catalysed by glycerate 2-kinase: LLJ08_05025.
5) 2-Phospho-D-glycerate <=> Phosphoenolpyruvate. Reaction R00658 (eno), as in step 9 of reaction sequence 18.
6) Phosphoenolpyruvate <=> Oxaloacetate. Orthophosphate + Oxaloacetate <=> H2O + Phosphoenolpyruvate + CO2 (R00345, EC 4.1.1.31). Catalysed by phosphoenolpyruvate carboxylase: ppc (LLJ08_06945).
7) Oxaloacetate <=> (S)-Malate. Reaction R00342.
8) (S)-Malate <=> L-Malyl-CoA. Reaction R01256.
9) L-Malyl-CoA <=> Glyoxylate. Reaction R00473.
10) Glyoxylate <=> Glycine. Reaction R00588.

## Reaction sequence 71 (genes listed for only part of it)
1) Acetyl-CoA + Oxaloacetate <=> Citrate. Reaction R00351 (gltA, prpC), as in step 1 of reaction sequence 17.
2) Citrate <=> cis-Aconitate. Reaction R01325 (acnB, acnA), as in step 2 of reaction sequence 17.
3) cis-Aconitate <=> Isocitrate. Reaction R01900 (acnB, acnA), as in step 2 of reaction sequence 17.
4) Isocitrate <=> Glyoxylate. Isocitrate <=> Succinate + Glyoxylate (R00479, EC 4.1.3.1). Catalysed by isocitrate/methylisocitrate lyase: LLJ08_09705.
5) Acetyl-CoA + Glyoxylate <=> (S)-Malate. (S)-Malate + CoA <=> Acetyl-CoA + H2O + Glyoxylate (R00472, EC 2.3.3.9). Catalysed by malate synthase: LLJ08_01805, LLJ08_18440.
6) (S)-Malate <=> Oxaloacetate. Reaction R00342.

## Reaction sequence 72 (genes listed for only part of it)
1) L-Aspartate <=> 4-Phospho-L-aspartate. Reaction R00480 (LLJ08_19555), as in step 1 of reaction sequence 5.
2) 4-Phospho-L-aspartate <=> L-Aspartate 4-semialdehyde. Reaction R02291 (asd), as in step 2 of reaction sequence 5.
3) L-Aspartate 4-semialdehyde <=> L-Homoserine. Reaction R01773 or R01775.
4) L-Homoserine <=> O-Succinyl-L-homoserine. Reaction R01777.
5) O-Succinyl-L-homoserine <=> L-Cystathionine. Reaction R03260.
6) From the product of step 3: L-Homoserine <=> O-Phospho-L-homoserine. ATP + L-Homoserine <=> ADP + O-Phospho-L-homoserine (R01771, EC 2.7.1.39). Catalysed by phosphoserine / homoserine phosphotransferase: thrH; homoserine kinase type II: LLJ08_20175.
7) O-Phospho-L-homoserine <=> L-Cystathionine. Reaction R13363.
8) L-Cystathionine <=> L-Homocysteine. Reaction R01286.
9) L-Homocysteine <=> L-Methionine. 5-Methyltetrahydrofolate + L-Homocysteine <=> Tetrahydrofolate + L-Methionine (R00946, EC 2.1.1.13). Catalysed by 5-methyltetrahydrofolate--homocysteine methyltransferase: metH (LLJ08_10135). Alternatively: 5-Methyltetrahydropteroyltri-L-glutamate + L-Homocysteine <=> Tetrahydropteroyltri-L-glutamate + L-Methionine (R04405, EC 2.1.1.14). Catalysed by 5-methyltetrahydropteroyltriglutamate--homocysteine methyltransferase: metE (LLJ08_06430).

## Reaction sequence 73 (genes listed for only part of it)
1) Xanthine <=> Urate. Reaction R02103 (LLJ08_16540, xdhA, xdhB, LLJ08_16550), as in step 7 of reaction sequence 24.
2) Urate <=> 5-Hydroxyisourate. Reaction R02106 or R09514.
3) 5-Hydroxyisourate <=> 5-Hydroxy-2-oxo-4-ureido-2,5-dihydro-1H-imidazole-5-carboxylate. 5-Hydroxyisourate + H2O <=> 5-Hydroxy-2-oxo-4-ureido-2,5-dihydro-1H-imidazole-5-carboxylate (R06601, EC 3.5.2.17). Catalysed by 5-hydroxyisourate hydrolase: uraH (LLJ08_05050), uraH (LLJ08_05130).
4) 5-Hydroxy-2-oxo-4-ureido-2,5-dihydro-1H-imidazole-5-carboxylate <=> (S)-Allantoin. 5-Hydroxy-2-oxo-4-ureido-2,5-dihydro-1H-imidazole-5-carboxylate <=> (S)-Allantoin + CO2 (R06604, EC 4.1.1.97). Catalysed by 2-oxo-4-hydroxy-4-carboxy-5-ureidoimidazoline decarboxylase: uraD (LLJ08_05120).
5) (S)-Allantoin <=> Allantoate. (S)-Allantoin + H2O <=> Allantoate (R02425, EC 3.5.2.5). Catalysed by allantoinase: puuE (LLJ08_05125).
6) Allantoate <=> Urea. Allantoate + H2O <=> (S)-Ureidoglycolate + Urea (R02422, EC 3.5.3.4). Catalysed by allantoicase: alc (LLJ08_05115).

## Reaction sequence 74 (genes listed for only part of it)
1) Ammonia <=> L-Glutamine. ATP + L-Glutamate + Ammonia <=> ADP + Orthophosphate + L-Glutamine (R00253, EC 6.3.1.2). Catalysed by glutamine synthetase: glnT (LLJ08_11305), glnA (LLJ08_18855), LLJ08_20530, LLJ08_20540.
2) L-Glutamine <=> Carbamoyl phosphate. 2 ATP + L-Glutamine + HCO3- + H2O <=> 2 ADP + Orthophosphate + L-Glutamate + Carbamoyl phosphate (R00575, EC 6.3.5.5). Catalysed by carbamoyl-phosphate synthase large subunit: carB (LLJ08_03970); carbamoyl-phosphate synthase small subunit: carA (LLJ08_03965).
3) Carbamoyl phosphate <=> L-Citrulline. Reaction R01398 (argF), as in step 1 of reaction sequence 50.
4) L-Citrulline <=> N-(L-Arginino)succinate. Reaction R01954 (LLJ08_15165), as in step 2 of reaction sequence 50.
5) N-(L-Arginino)succinate <=> L-Arginine. Reaction R01086 (argH), as in step 3 of reaction sequence 50.
6) L-Arginine <=> CO2 + Ammonia. Reaction R13308.

## Reaction sequence 75 (genes listed for only part of it)
1) L-Leucine <=> 4-Methyl-2-oxopentanoate. L-Leucine + 2-Oxoglutarate <=> 4-Methyl-2-oxopentanoate + L-Glutamate (R01090, EC 2.6.1.42). Catalysed by branched-chain amino acid aminotransferase: ilvE.
2) 4-Methyl-2-oxopentanoate + Enzyme N6-(lipoyl)lysine => [Dihydrolipoyllysine-residue (2-methylpropanoyl)transferase] S-(3-methylbutanoyl)dihydrolipoyllysine. Reaction R07601 then R07602.
3) [Dihydrolipoyllysine-residue (2-methylpropanoyl)transferase] S-(3-methylbutanoyl)dihydrolipoyllysine <=> 3-Methylbutanoyl-CoA + Enzyme N6-(dihydrolipoyl)lysine. Reaction R04097.
4) Enzyme N6-(dihydrolipoyl)lysine <=> Enzyme N6-(lipoyl)lysine. Reaction R07618 (lpdA), as in step 3 of reaction sequence 34.
5) From the product of step 3: 3-Methylbutanoyl-CoA <=> 3-Methylcrotonyl-CoA. Reaction R04095.
6) 3-Methylcrotonyl-CoA <=> 3-Methylglutaconyl-CoA. Reaction R04138.
7) 3-Methylglutaconyl-CoA <=> (S)-3-Hydroxy-3-methylglutaryl-CoA. (S)-3-Hydroxy-3-methylglutaryl-CoA <=> 3-Methylglutaconyl-CoA + H2O (R02085, EC 4.2.1.18). Catalysed by methylglutaconyl-CoA hydratase: LLJ08_04585.
8) (S)-3-Hydroxy-3-methylglutaryl-CoA <=> Acetoacetate. (S)-3-Hydroxy-3-methylglutaryl-CoA <=> Acetyl-CoA + Acetoacetate (R01360, EC 4.1.3.4). Catalysed by hydroxymethylglutaryl-CoA lyase: LLJ08_04575, LLJ08_12760.

## Reaction sequence 76 (genes listed for only part of it)
1) D-Glucose 1-phosphate <=> ADP-glucose. Reaction R00948.
2) ADP-glucose <=> Amylose. ADP-glucose + Amylose <=> ADP + Amylose (R02421, EC 2.4.1.21). Catalysed by starch synthase: glgA (LLJ08_10505).
3) Amylose <=> Starch (R02110, EC 2.4.1.18). Catalysed by 1,4-alpha-glucan branching enzyme: glgB (LLJ08_10435).
4) Starch <=> Maltodextrin. Starch + n H2O <=> (n+1) Maltodextrin (R11261, EC 3.2.1.68). Catalysed by isoamylase: glgX (LLJ08_10480).
5) Maltodextrin <=> 1-alpha-D-[(1->4)-alpha-D-Glucosyl](n-1)-alpha-D-glucopyranoside. Reaction R01824.
6) 1-alpha-D-[(1->4)-alpha-D-Glucosyl](n-1)-alpha-D-glucopyranoside <=> alpha,alpha-Trehalose. 1-alpha-D-[(1->4)-alpha-D-Glucosyl](n-1)-alpha-D-glucopyranoside + H2O <=> alpha,alpha-Trehalose + Maltodextrin (R11256, EC 3.2.1.141). Catalysed by maltooligosyltrehalose trehalohydrolase: treZ (LLJ08_10500).

## Reaction sequence 77 (genes listed for only part of it)
1) GTP <=> (8S)-3',8-Cyclo-7,8-dihydroguanosine 5'-triphosphate. GTP + S-Adenosyl-L-methionine + Reduced acceptor <=> (8S)-3',8-Cyclo-7,8-dihydroguanosine 5'-triphosphate + 5'-Deoxyadenosine + L-Methionine + Acceptor (R09394, EC 4.1.99.22). Catalysed by GTP 3',8-cyclase: moaA (LLJ08_12035), moaA (LLJ08_16685).
2) (8S)-3',8-Cyclo-7,8-dihydroguanosine 5'-triphosphate <=> Precursor Z. (8S)-3',8-Cyclo-7,8-dihydroguanosine 5'-triphosphate + H2O <=> Precursor Z + Diphosphate (R11372, EC 4.6.1.17). Catalysed by cyclic pyranopterin monophosphate synthase: moaC (LLJ08_15330).
3) Precursor Z <=> Molybdopterin. Precursor Z + 2 Thiocarboxy-[sulfur-carrier protein] <=> Molybdopterin + 2 Sulfur-carrier protein (R09395, EC 2.8.1.12). Catalysed by molybdopterin synthase catalytic subunit: moaE (LLJ08_15320).
4) Molybdopterin <=> Adenylated molybdopterin. ATP + Molybdopterin <=> Diphosphate + Adenylated molybdopterin (R09726, EC 2.7.7.75). Catalysed by molybdopterin adenylyltransferase: moaB (LLJ08_16680).
5) Adenylated molybdopterin <=> Molybdoenzyme molybdenum cofactor. Reaction R09735.

## Reaction sequence 78
1) Uracil <=> (Z)-3-Ureidoacrylate peracid. Uracil + Reduced FMN + Oxygen <=> (Z)-3-Ureidoacrylate peracid + FMN (R09936, EC 1.14.99.46). Catalysed by pyrimidine oxygenase: rutA (LLJ08_03335); flavin reductase: rutF (LLJ08_03310).
2) (Z)-3-Ureidoacrylate peracid <=> (Z)-3-Peroxyaminoacrylate. (Z)-3-Ureidoacrylate peracid + H2O <=> (Z)-3-Peroxyaminoacrylate + Carbamate (R09947, EC 3.5.1.110). Catalysed by ureidoacrylate peracid hydrolase: rutB (LLJ08_03330).

Name of this pathway: Metabolic pathways - Stutzerimonas chloritidismutans
KEGG pathway pchl01100
